# Biosynthesis of various plant secondary metabolites - Corynebacterium diphtheriae VA01
KEGG pathway cdv00999
Organism: Corynebacterium diphtheriae VA01 (Prokaryotes > Bacteria > Actinomycetota > Corynebacterium)
Derived from the reference map by orthology, which does not show that the pathway is active here.
Only part of this genome's gene assignments is listed here.
Class: Metabolism > Biosynthesis of other secondary metabolites

[Reactions]
L-Methionine => S-Adenosyl-L-methionine. Orthophosphate + Diphosphate + S-Adenosyl-L-methionine <=> ATP + L-Methionine + H2O (R00177, EC 2.5.1.6). Catalysed by S-adenosylmethionine synthetase: metK (CDVA01_1194).
